AGORA2 Escherichia coli KTE71: Terpenoid backbone biosynthesis
Organism: Escherichia coli KTE71
20 reactions and 16 genes.

1. 1-deoxy-D-xylulose 5-phosphate synthase, EC 4.1.3.37
   Glyceraldehyde 3-phosphate + H+ + Pyruvate -> CO2 + 1-deoxy-D-xylulose 5-phosphate  (cytosol)
   Genes: 1182678.3.798.peg

2. 1-deoxy-D-xylulose reductoisomerase, reversible, EC 1.1.1.267
   1-deoxy-D-xylulose 5-phosphate + H+ + NADPH <-> 2-C-methyl-D-erythritol 4-phosphate + NADP+  (cytosol)
   Genes: A1UE_RS20690 or WP_000811923.1

3. 2-C-methyl-D-erythritol 4-phosphate cytidylyltransferase, EC 2.7.7.60
   2-C-methyl-D-erythritol 4-phosphate + CTP + H+ -> 4-(cytidine 5-diphospho)-2-C-methyl-D-erythritol + Diphosphate  (cytosol)
   Genes: A1UE_RS06025 or WP_000246138.1

4. 4-(cytidine 5-diphospho)-2-C-methyl-D-erythritol kinase, EC 2.7.1.148
   4-(cytidine 5-diphospho)-2-C-methyl-D-erythritol + ATP -> 2-phospho-4-(cytidine 5-diphospho)-2-C-methyl-D-erythritol + ADP + H+  (cytosol)
   Genes: A1UE_RS15125

5. 2-C-methyl-D-erythritol 2,4-cyclodiphosphate synthase, EC 4.6.1.12
   2-phospho-4-(cytidine 5-diphospho)-2-C-methyl-D-erythritol -> 2-C-methyl-D-erythritol 2,4-cyclodiphosphate + CMP  (cytosol)
   Genes: A1UE_RS06030 or WP_001219242.1

6. 2C-methyl-D-erythritol 2,4 cyclodiphosphate dehydratase, EC 1.17.7.1
   2-C-methyl-D-erythritol 2,4-cyclodiphosphate + NADH -> 1-hydroxy-2-methyl-2-(E)-butenyl 4-diphosphate + H2O + NAD+  (cytosol)
   Genes: A1UE_RS07620

7. 1-hydroxy-2-methyl-2-(E)-butenyl 4-diphosphate reductase (dmpp), EC 1.17.1.2
   1-hydroxy-2-methyl-2-(E)-butenyl 4-diphosphate + H+ + NADH -> Dimethylallyl diphosphate + H2O + NAD+  (cytosol)
   Genes: A1UE_RS21365 or WP_001166405.1

8. Dimethylallyl-diphosphate:aspulvinone-E dimethylallyltransferase
   Aspulvinone E + 2 Dimethylallyl diphosphate <-> Aspulvinone H + 2 Diphosphate  (cytosol)
   Genes: A1UE_RS23520

9. 4-hydroxy-3-methylbut-2-enyl diphosphate reductase (NADP), reversible, EC 1.17.1.2
   1-hydroxy-2-methyl-2-(E)-butenyl 4-diphosphate + H+ + NADPH <-> Dimethylallyl diphosphate + H2O + NADP+  (cytosol)
   Genes: A1UE_RS21365 or WP_001166405.1

10. dimethylallyl-diphosphate:leachianone-G 2-dimethylallyltransferase
   Dimethylallyl diphosphate + Leachianone G <-> Diphosphate + Sophoraflavanone G  (cytosol)
   Genes: A1UE_RS22290

11. dimethylallyl-diphosphate:naringenin 8-dimethylallyltransferase
   Dimethylallyl diphosphate + Naringenin <-> Flavaprenin + Diphosphate  (cytosol)
   Genes: A1UE_RS00205

12. 1-hydroxy-2-methyl-2-(E)-butenyl 4-diphosphate reductase (ipdp), EC 1.17.1.2
   1-hydroxy-2-methyl-2-(E)-butenyl 4-diphosphate + H+ + NADH -> H2O + Isopentenyl diphosphate + NAD+  (cytosol)
   Genes: A1UE_RS21365 or WP_001166405.1

13. geranylgeranyltranstransferase, EC 2.5.1.81
   2-trans,6-trans,10-trans-geranylgeranyl diphosphate(3-) + Isopentenyl diphosphate -> all-trans-Pentaprenyl diphosphate + Diphosphate  (cytosol)
   Genes: A1UE_RS03975

14. trans-pentaprenyltranstransferase, EC 2.5.1.90
   Isopentenyl diphosphate + all-trans-Pentaprenyl diphosphate -> all-trans-Hexaprenyl diphosphate + Diphosphate  (cytosol)
   Genes: A1UE_RS03975

15. trans-hexaprenyltranstransferase, EC 2.5.1.30
   all-trans-Hexaprenyl diphosphate + Isopentenyl diphosphate -> all-trans-Heptaprenyl diphosphate + Diphosphate  (cytosol)
   Genes: A1UE_RS03975

16. all-trans-Heptaprenyltransferase, EC 2.5.1.90
   all-trans-Heptaprenyl diphosphate + Isopentenyl diphosphate -> all-trans-Octaprenyl diphosphate + Diphosphate  (cytosol)
   Genes: A1UE_RS03975

17. prenyl transferase, EC 2.5.1.30
   Farnesyl diphosphate + 4 Isopentenyl diphosphate -> all-trans-Heptaprenyl diphosphate + 4 Diphosphate  (cytosol)

18. isopentenyl-diphosphateNAD(P)+ oxidoreductase, EC 1.17.1.2
   1-hydroxy-2-methyl-2-(E)-butenyl 4-diphosphate + H+ + NADPH -> H2O + Isopentenyl diphosphate + NADP+  (cytosol)
   Genes: A1UE_RS21365 or WP_001166405.1

19. S-prenyl-L-cysteine:oxygen oxidoreductase
   H2O + O2 + Prenyl-L-cysteine -> L-cysteine + Hydrogen peroxide + Prenal  (cytosol)
   Genes: WP_000051460.1

20. solanesyl-diphosphate:4-hydroxybenzoate nonaprenyltransferase
   4-hydroxybenzoate + all-trans-Nonaprenyl diphosphate; solanesyl diphosphate <-> Nonaprenyl-4-hydroxybenzoate + Diphosphate  (cytosol)
   Genes: A1UE_RS23520

Genes: A1UE_RS15125, A1UE_RS23520, A1UE_RS21365, WP_001166405.1, A1UE_RS20690, WP_000811923.1, 1182678.3.798.peg, A1UE_RS03975, A1UE_RS22290, A1UE_RS07620, A1UE_RS06030, WP_001219242.1, A1UE_RS06025, WP_000246138.1, A1UE_RS00205, WP_000051460.1